organ_specific_metabolic_network_Adipose_Aggregate_fasting (cfoguet/cobrafunctions): Transport (part 5 of 6)
Organism: an organism or community that the file does not name
627 reactions and 359 genes.
The model file names no subsystems; reactions are grouped by the subsystem or pathway that their identifiers have in BiGG, VMH, KEGG or MetaCyc, so a group may be only a fragment of its pathway.

254. "ADP/ATP Transporter, Mitochondrial"
   ADP [cytosol] + ATP [mitochondrion] -> ADP [mitochondrion] + ATP [cytosol]
   Genes: 291 or 293 or 292

255. "ATP Transporter, Peroxisomal"
   ATP [cytosol] <-> ATP [compartment x]

256. Fatty Acid Intracellular Transport
   Cervonyl Coenzyme A [cytosol] <-> Cervonyl Coenzyme A [compartment x]

257. Intracellular Transport
   Cytidine-5'-Diphosphate-Diacylglycerol [cytosol] <-> Cytidine-5'-Diphosphate-Diacylglycerol [mitochondrion]

258. Ceramide Transport Protein
   D-Glucosyl-N-Acylsphingosine [cytosol] <-> D-Glucosyl-N-Acylsphingosine [endoplasmic reticulum]
   Genes: 10087

259. Choline Uniport
   Choline [extracellular space] <-> Choline [cytosol]
   Genes: 6582 or 6584 or 6582

260. "Choline, Sodium Symport"
   Choline [extracellular space] + Sodium [extracellular space] <-> Choline [cytosol] + Sodium [cytosol]
   Genes: 60482

261. Cholesterol Intracellular Transport
   Cholesterol [compartment l] <-> Cholesterol [mitochondrion]
   Genes: 10948

262. Cholesterol Intracellular Transport
   Cholesterol [endoplasmic reticulum] <-> Cholesterol [mitochondrion]

263. Fatty Acid Intracellular Transport
   Clupanodonyl CoA [cytosol] <-> Clupanodonyl CoA [compartment x]

264. "Transport of Cytidine-5'-Monophosphate-N-Acetyl-Beta-Neuraminate via CMP Antiport, Golgi Apparatus"
   Cytidine monophosphate [Golgi apparatus] + Cytidine monophosphate N-acetylneuraminic acid [cytosol] <-> Cytidine monophosphate [cytosol] + Cytidine monophosphate N-acetylneuraminic acid [Golgi apparatus]
   Genes: 10559

265. CO2 Endoplasmic Reticular Transport via Diffusion
   CO2 [cytosol] <-> CO2 [endoplasmic reticulum]

266. "CO2 Transport (Diffusion), Mitochondrial"
   CO2 [cytosol] <-> CO2 [mitochondrion]

267. CO2 Peroxisomal Transport
   CO2 [cytosol] <-> CO2 [compartment x]

268. Transport of Coenzyme A
   CoA [cytosol] <-> CoA [mitochondrion]
   Genes: 8034

269. "Transport of Coenzyme A, Endoplasmatic Reticulum"
   CoA [cytosol] <-> CoA [endoplasmic reticulum]

270. Transporter of Carbon Monoxide via Diffusion
   Carbon monoxide [cytosol] <-> Carbon monoxide [extracellular space]

271. L-Carnitine Inward Transport by Na+ Symport
   L-Carnitine [extracellular space] + Sodium [extracellular space] -> L-Carnitine [cytosol] + Sodium [cytosol]
   Genes: 6584

272. L-Carnitine Transport Out of Mitochondria via Diffusion
   L-Carnitine [mitochondrion] <-> L-Carnitine [cytosol]
   Genes: 788

273. Facilitated Diffusion
   Malonylcarnitine [mitochondrion] + L-Carnitine [cytosol] <-> Malonylcarnitine [cytosol] + L-Carnitine [mitochondrion]

274. Active Transport
   L-Carnitine [mitochondrion] + Propionyl-CoA [cytosol] <-> L-Carnitine [cytosol] + Propionyl-CoA [mitochondrion]

275. Mitochondrial Carrier (Mc) Tcdb:2.A.29.8.3
   L-Acetylcarnitine [cytosol] + L-Carnitine [mitochondrion] <-> L-Acetylcarnitine [mitochondrion] + L-Carnitine [cytosol]
   Genes: 788

276. Mitochondrial Carrier (Mc) Tcdb:2.A.29.8.3
   L-Carnitine [mitochondrion] + L-Palmitoylcarnitine [cytosol] <-> L-Carnitine [cytosol] + L-Palmitoylcarnitine [mitochondrion]
   Genes: 788

277. Transport of Hexadecenoate (N-C16:1) via Carnitine Antiport
   L-Carnitine [extracellular space] + Palmitoleic acid [cytosol] <-> L-Carnitine [cytosol] + Palmitoleic acid [extracellular space]

278. HMR_2609
   Tetradecanoylcarnitine [mitochondrion] + L-Carnitine [cytosol] <-> Tetradecanoylcarnitine [cytosol] + L-Carnitine [mitochondrion]
   Genes: 114571 or 6580 or 788 or 123096 or 6583

279. HMR_2612
   L-Carnitine [cytosol] + Tetradecenoylcarnitine [mitochondrion] <-> L-Carnitine [mitochondrion] + Tetradecenoylcarnitine [cytosol]
   Genes: 114571 or 6580 or 788 or 123096 or 6583

280. HMR_2667
   L-Carnitine [mitochondrion] + Elaidic carnitine [cytosol] <-> L-Carnitine [cytosol] + Elaidic carnitine [mitochondrion]
   Genes: 114571 or 6580 or 788 or 123096 or 6583

281. HMR_2712
   Octadecatrienoylcarnitine [mitochondrion] + L-Carnitine [cytosol] <-> Octadecatrienoylcarnitine [cytosol] + L-Carnitine [mitochondrion]
   Genes: 114571 or 6580 or 788 or 123096 or 6583

282. Facilitated Diffusion
   L-Carnitine [cytosol] + Palmitoleoyl-Carnitine [mitochondrion] <-> L-Carnitine [mitochondrion] + Palmitoleoyl-Carnitine [cytosol]

283. Mitochondrial Carrier (Mc) Tcdb:2.A.29.8.3
   L-Octanoylcarnitine [cytosol] + L-Carnitine [mitochondrion] <-> L-Octanoylcarnitine [mitochondrion] + L-Carnitine [cytosol]
   Genes: 788

284. "Carnitine-Acetylcarnitine Carrier, Peroxisomal"
   L-Acetylcarnitine [compartment x] + L-Carnitine [cytosol] -> L-Acetylcarnitine [cytosol] + L-Carnitine [compartment x]
   Genes: 1384

285. Transport of O-Acetylcarnitine
   L-Acetylcarnitine [cytosol] + Sodium [cytosol] <-> L-Acetylcarnitine [extracellular space] + Sodium [extracellular space]
   Genes: 6584

286. Cot Facilitated Diffusion
   L-Octanoylcarnitine [compartment x] + L-Carnitine [cytosol] -> L-Octanoylcarnitine [cytosol] + L-Carnitine [compartment x]
   Genes: 54677

287. Transport of Octanoyl Carnitine into the Extra Cellular Space
   L-Octanoylcarnitine [cytosol] -> L-Octanoylcarnitine [extracellular space]

288. "Transport of Hexadecenoate (N-C16:1) via Carnitine Antiport, Mitochondrial"
   L-Carnitine [mitochondrion] + Palmitoleic acid [cytosol] <-> L-Carnitine [cytosol] + Palmitoleic acid [mitochondrion]

289. HMR_2731
   Docosahexaenoylcarnitine [mitochondrion] + L-Carnitine [cytosol] <-> Docosahexaenoylcarnitine [cytosol] + L-Carnitine [mitochondrion]
   Genes: 114571 or 6580 or 788 or 123096 or 6583

290. C226 Transport into the Mitochondria
   Docosahexaenoylcarnitine [cytosol] <-> Docosahexaenoylcarnitine [mitochondrion]

291. Facilitated Diffusion
   Butyryl-CoA [mitochondrion] + L-Carnitine [cytosol] <-> Butyryl-CoA [cytosol] + L-Carnitine [mitochondrion]

292. Mitochondrial Carrier (Mc) Tcdb:2.A.29.8.3
   L-Carnitine [mitochondrion] + Propionylcarnitine [cytosol] <-> L-Carnitine [cytosol] + Propionylcarnitine [mitochondrion]
   Genes: 788

293. HMR_2715
   L-Carnitine [mitochondrion] + "6Z,9Z,12Z,15Z-Octadecatetraenoylcarnitine" [cytosol] <-> L-Carnitine [cytosol] + "6Z,9Z,12Z,15Z-Octadecatetraenoylcarnitine" [mitochondrion]
   Genes: 114571 or 6580 or 788 or 123096 or 6583

294. Transport into the Mitochondria (Carnitine)
   "6Z,9Z,12Z,15Z-Octadecatetraenoylcarnitine" [cytosol] <-> "6Z,9Z,12Z,15Z-Octadecatetraenoylcarnitine" [mitochondrion]
   Genes: 788

295. Transport into the Mitochondria from Cytosol (Carnitine)
   Propionylcarnitine [cytosol] <-> Propionylcarnitine [mitochondrion]
   Genes: 788

296. C161 Transport into the Mitochondria
   Palmitoleoyl-Carnitine [cytosol] <-> Palmitoleoyl-Carnitine [mitochondrion]
   Genes: 788

297. Transport of Palmitoleoyl-Carnitine
   Palmitoleoyl-Carnitine [extracellular space] <-> Palmitoleoyl-Carnitine [cytosol]

298. Transport of Myristoyl Carnitine into Extra Cellular Space
   Tetradecenoylcarnitine [cytosol] -> Tetradecenoylcarnitine [extracellular space]

299. Transport into the Mitochondria (Carnitine)
   Tetradecenoylcarnitine [cytosol] <-> Tetradecenoylcarnitine [mitochondrion]
   Genes: 788

300. Fatty Acid Transport via Diffusion
   Palmitoleic acid [extracellular space] <-> Palmitoleic acid [cytosol]
   Genes: 11001

301. ATP-Binding Cassette (ABC) Tcdb:3.A.1.211.1
   ATP [cytosol] + H2O [cytosol] + Palmitoleic acid [cytosol] -> ADP [cytosol] + Hydrogen Ion [cytosol] + Palmitoleic acid [extracellular space] + Phosphate [cytosol]
   Genes: 19

302. Postulated Transport Reaction
   Propionyl-CoA [cytosol] <-> Propionyl-CoA [mitochondrion]

303. Cortisol Transport
   Cortisol [extracellular space] <-> Cortisol [cytosol]

304. Cortisol Intracellular Transport
   Cortisol [cytosol] <-> Cortisol [mitochondrion]

305. Cortisol Intracellular Transport
   Cortisol [cytosol] <-> Cortisol [endoplasmic reticulum]

306. Cytidine Faciliated Transport in Mitochondria
   Cytidine [cytosol] <-> Cytidine [mitochondrion]
   Genes: 2030

307. Fatty Acid Intracellular Transport
   "Docosa-4,7,10,13,16-pentaenoyl CoA" [cytosol] <-> "Docosa-4,7,10,13,16-pentaenoyl CoA" [compartment x]

308. Deoxycytidine Transport via Diffusion
   Deoxycytidine [extracellular space] <-> Deoxycytidine [cytosol]
   Genes: 3177

309. HMR_8475
   Deoxycytidine [cytosol] <-> Deoxycytidine [mitochondrion]
   Genes: 2030 or 3177

310. "Lipid, Flip-Flop Intracellular Transport"
   All Trans Decaprenyl Diphosphate [cytosol] <-> All Trans Decaprenyl Diphosphate [mitochondrion]

311. Dehydroascorbate Transport (Uniport)
   Dehydroascorbic acid [extracellular space] <-> Dehydroascorbic acid [cytosol]
   Genes: 6515 or 6513 or 6517

312. Dihydoorotic Acid Dehydrogenase (Quinone 10)
   "4,5-Dihydroorotic acid" [cytosol] + Ubiquinone-1 [mitochondrion] -> Orotic acid [cytosol] + QH2 [mitochondrion]
   Genes: 1723

313. Postulated Transport Reaction
   Orotic acid [extracellular space] <-> Orotic acid [cytosol]

314. Transport of Deoxyuridine via Diffusion
   Deoxyuridine [extracellular space] <-> Deoxyuridine [cytosol]
   Genes: 3177

315. Transport of Estradiol
   Estradiol [extracellular space] <-> Estradiol [cytosol]

316. "Transport of Estradiol, Endoplasmatic Reticulum"
   Estradiol [endoplasmic reticulum] <-> Estradiol [cytosol]

317. Transport of Iron (Fe2+)
   Fe2+ [extracellular space] -> Fe2+ [cytosol]

318. "Lipid, Flip-Flop Intracellular Transport"
   Farnesyl pyrophosphate [compartment x] <-> Farnesyl pyrophosphate [endoplasmic reticulum]

319. Transport of Farnesyl Diphosphate into the Endoplasmic Reticulum
   Farnesyl pyrophosphate [cytosol] <-> Farnesyl pyrophosphate [endoplasmic reticulum]

320. Blood Group Intracellular Transport
   "Iv3-A-Neu5Ac,Iii4-A-Fuc-Lc4Cer" [extracellular space] <-> "Iv3-A-Neu5Ac,Iii4-A-Fuc-Lc4Cer" [cytosol]

321. Blood Group Intracellular Transport
   "Iv3-A-Neu5Ac,Iii4-A-Fuc-Lc4Cer" [Golgi apparatus] <-> "Iv3-A-Neu5Ac,Iii4-A-Fuc-Lc4Cer" [cytosol]

322. "Glycerol-3-Phosphate Dehydrogenase (FAD), Mitochondrial"
   FAD [mitochondrion] + Glycerol 3-phosphate [cytosol] -> Dihydroxyacetone phosphate [cytosol] + FADH [mitochondrion]
   Genes: 2820

323. Glucose 6-Phosphate Endoplasmic Reticular Transport via Diffusion
   Glucose 6-phosphate [cytosol] <-> Glucose 6-phosphate [endoplasmic reticulum]
   Genes: 2542

324. Galactocerebroside Intracellular Transport
   Galactosylceramide (d18:1/16:0) [cytosol] <-> Galactosylceramide (d18:1/16:0) [Golgi apparatus]

325. Galactose Transport (Uniport)
   D-Galactose [extracellular space] <-> D-Galactose [cytosol]
   Genes: 29988 or 6513 or 6515 or 6514 or 81031

326. Galactose Transport via Sodium Symport
   D-Galactose [extracellular space] + Sodium [extracellular space] <-> D-Galactose [cytosol] + Sodium [cytosol]
   Genes: 6524 or 200010 or 125206

327. Galactose Efflux from Lysosome
   D-Galactose [compartment l] -> D-Galactose [cytosol]

328. Glucosamine Transport (Uniport)
   Glucosamine [extracellular space] <-> Glucosamine [cytosol]
   Genes: 6513 or 6517 or 6514

329. Glucose Efflux from Lysosome
   D-Glucose [compartment l] -> D-Glucose [cytosol]

330. Glucose Transport (Uniport)
   D-Glucose [extracellular space] <-> D-Glucose [cytosol]
   Genes: 66035 or 6517 or 56606 or 154091 or 6513 or 11182 or 29988 or 6514 or 155184 or 56606 or 144195 or 6515 or 81031

331. "Glucose Transport, Endoplasmic Reticulum"
   D-Glucose [cytosol] <-> D-Glucose [endoplasmic reticulum]

332. Glucose Transport via Membrane Vesicle
   D-Glucose [endoplasmic reticulum] -> D-Glucose [extracellular space]

333. Glucose Transport via Sodium Symport
   D-Glucose [extracellular space] + Sodium [extracellular space] <-> D-Glucose [cytosol] + Sodium [cytosol]
   Genes: 115584 or 6526 or 6524 or 125206 or 159963 or 200010

334. Glycerol-3-Phosphate Shuttle
   Glycerol 3-phosphate [cytosol] -> Glycerol 3-phosphate [mitochondrion]

335. Hydrogen Peroxide Transport via Diffusion
   Hydrogen peroxide [extracellular space] <-> Hydrogen peroxide [cytosol]

336. Hydrogen Peroxide Mitochondrial Transport
   Hydrogen peroxide [cytosol] -> Hydrogen peroxide [mitochondrion]

337. Hydrogen Peroxide Peroxisomal Transport via Diffusion
   Hydrogen peroxide [cytosol] <-> Hydrogen peroxide [compartment x]

338. H2O Endoplasmic Reticulum Transport
   H2O [cytosol] <-> H2O [endoplasmic reticulum]

339. "H2O Transport, Golgi Apparatus"
   H2O [cytosol] <-> H2O [Golgi apparatus]

340. "H2O Transport, Lysosomal"
   H2O [cytosol] <-> H2O [compartment l]

341. "H2O Transport, Mitochondrial"
   H2O [cytosol] <-> H2O [mitochondrion]
   Genes: 343

342. "H2O Transport, Peroxisomal"
   H2O [cytosol] <-> H2O [compartment x]

343. Hyaluronan Synthase
   Uridine diphosphate-N-acetylglucosamine [cytosol] + Uridine diphosphate glucuronic acid [[] -> 2 Hydrogen Ion [cytosol] + "Hyaluronan biosynthesis, precursor 1" [extracellular space] + 2 Uridine 5'-diphosphate [cytosol]
   Genes: 3038 or 3036 or 3038 or 3037

344. Hyaluronan Synthase
   "Hyaluronan biosynthesis, precursor 1" [extracellular space] + Uridine diphosphate-N-acetylglucosamine [cytosol] + Uridine diphosphate glucuronic acid [[] -> 2 Hydrogen Ion [cytosol] + Hyaluronic acid [extracellular space] + 2 Uridine 5'-diphosphate [cytosol]
   Genes: 3038 or 3036 or 3038 or 3037

345. Hydroxylated Estrogen Derivative Transport
   4-Hydroxyestradiol [cytosol] <-> 4-Hydroxyestradiol [extracellular space]

346. Hydroxylated Estrogen Derivative Transport
   4-Hydroxyestradiol [cytosol] <-> 4-Hydroxyestradiol [endoplasmic reticulum]

347. Hydroxymethylglutaryl Coenzyme A Reversible Mitochondrial Transport
   3-Hydroxy-3-methylglutaryl-CoA [cytosol] <-> 3-Hydroxy-3-methylglutaryl-CoA [mitochondrion]

348. "Isopentenyl Diphosphate Transport, Peroxisomal"
   Isopentenyl pyrophosphate [compartment x] <-> Isopentenyl pyrophosphate [cytosol]

349. "Keratan Sulfate Ii (Core2) Transport, Golgi to Extracellular"
   Keratan Sulfate Ii (Core 2-Linked) [Golgi apparatus] -> Keratan Sulfate Ii (Core 2-Linked) [extracellular space]

350. Transport of L-Leucine via Diffusion
   L-Leucine [extracellular space] <-> L-Leucine [cytosol]
   Genes: 8501 or 124935

351. "Transport of L-Leucine, Mitochondrial"
   L-Leucine [cytosol] <-> L-Leucine [mitochondrion]

352. Transport into the Mitochondria (Carnitine)
   Linoleyl carnitine [cytosol] <-> Linoleyl carnitine [mitochondrion]
   Genes: 788

353. Linoleic Acid (N-C18:2) Transport in via Diffusion
   Linoleic acid [extracellular space] <-> Linoleic acid [cytosol]
   Genes: 10998

354. Transport into the Mitochondria (Carnitine)
   Alpha-linolenyl carnitine [cytosol] <-> Alpha-linolenyl carnitine [mitochondrion]
   Genes: 788

355. Fatty Acid Transport via Diffusion
   Alpha-Linolenic acid [extracellular space] <-> Alpha-Linolenic acid [cytosol]
   Genes: 10998

356. Lysophosphatidylcholine Transport
   1-Acyl-Sn-Glycero-3-Phosphocholine [extracellular space] <-> 1-Acyl-Sn-Glycero-3-Phosphocholine [cytosol]

357. Transport of L-Lysine via Diffusion
   L-Lysine [extracellular space] -> L-Lysine [cytosol]
   Genes: 6541 or 6542 or 55089 or 84889

358. "Transport of NADPH, Endoplasmic Reticulum"
   NADPH [cytosol] -> NADPH [endoplasmic reticulum]

359. "Transport of NADPH, Peroxisome"
   NADPH [cytosol] -> NADPH [compartment x]

360. "Transport of NADP, Endoplasmic Reticulum"
   NADP [endoplasmic reticulum] -> NADP [cytosol]

361. "Transport of NADP, Peroxisome"
   NADP [compartment x] -> NADP [cytosol]

362. Sodium/Ammonium Proton Antiporter
   Sodium [cytosol] + Ammonia [extracellular space] <-> Sodium [extracellular space] + Ammonia [cytosol]
   Genes: 6548 or 6550 or 6549

363. Fatty Acid Intracellular Transport
   Nervonyl CoA [cytosol] <-> Nervonyl CoA [compartment x]

364. "Transport of peroxide Anion via Diffusion, Extracellular"
   Superoxide [cytosol] <-> Superoxide [extracellular space]

365. "Transport of peroxide Anion via Diffusion, Peroxisomal"
   Superoxide [cytosol] <-> Superoxide [compartment x]

366. "Transport of Oxygen, Endoplasmic Reticulum"
   Oxygen [cytosol] <-> Oxygen [endoplasmic reticulum]

367. "Transport of Oxygen, (Diffusion)"
   Oxygen [cytosol] <-> Oxygen [mitochondrion]

368. "Transport of Oxygen, Peroxisomal"
   Oxygen [cytosol] <-> Oxygen [compartment x]

369. Fatty Acid Intracellular Transport
   Octanoyl-CoA [cytosol] <-> Octanoyl-CoA [compartment x]

370. Aromatase
   NADPH [endoplasmic reticulum] + 2 Oxygen [endoplasmic reticulum] + Testosterone [endoplasmic reticulum] -> Estradiol [endoplasmic reticulum] + Formic acid [[] + 2 H2O [endoplasmic reticulum] + NADP [endoplasmic reticulum]
   Genes: 1588 or 1588

371. "UDP-Glucuronosyltransferase 1-10 Precursor, Microsomal"
   Estradiol [endoplasmic reticulum] + Uridine diphosphate glucuronic acid [[] -> 17-beta-Estradiol-3-glucuronide [endoplasmic reticulum] + Uridine 5'-diphosphate [endoplasmic reticulum]
   Genes: 54575 or 54576

372. 3'-Phosphoadenylyl Sufate Golgi Transport
   Phosphoadenosine phosphosulfate [cytosol] <-> Phosphoadenosine phosphosulfate [Golgi apparatus]
   Genes: 347734

373. "Adenosine 3', 5'-Bisphosphate Golgi Transport"
   "Adenosine 3',5'-diphosphate" [Golgi apparatus] -> "Adenosine 3',5'-diphosphate" [cytosol]

374. Phosphatidylethanolamine Transport
   Phosphatidylethanolamine [extracellular space] <-> Phosphatidylethanolamine [cytosol]

375. Transport of Heme
   Heme [mitochondrion] <-> Heme [cytosol]

376. "Phosphate Transport, Endoplasmic Reticulum"
   Phosphate [endoplasmic reticulum] <-> Phosphate [cytosol]
   Genes: 2542

377. "Phosphate Transport, Golgi Apparatus"
   Phosphate [Golgi apparatus] -> Phosphate [cytosol]

378. "Phosphate Transporter, Peroxisome"
   Phosphate [cytosol] <-> Phosphate [compartment x]

379. "Diphosphate Transporter, Endoplasmic Reticulum"
   Pyrophosphate [cytosol] <-> Pyrophosphate [endoplasmic reticulum]

380. "Diphosphate Transporter, Peroxisome"
   Pyrophosphate [cytosol] <-> Pyrophosphate [compartment x]

381. Protoporphyrinogen Ix Mitochondrial Transport
   Protoporphyrinogen IX [cytosol] <-> Protoporphyrinogen IX [mitochondrion]

382. "Transport of Pregnenolone, Mitochondrial "
   Pregnenolone [cytosol] <-> Pregnenolone [mitochondrion]

383. "Transport of Pregnenolone, Endoplasmatic Reticulum"
   Pregnenolone [cytosol] <-> Pregnenolone [endoplasmic reticulum]

384. Transport of Phosphatidylserine
   Phosphatidylserine [extracellular space] <-> Phosphatidylserine [cytosol]

385. "Transport of Sarcosine, Peroxisomal"
   Sarcosine [cytosol] -> Sarcosine [compartment x]

386. S-Formylglutathione Hydralase
   S-Formylglutathione [cytosol] + H2O [cytosol] -> Formic acid [[] + Glutathione [cytosol] + Hydrogen Ion [cytosol]
   Genes: 2098

387. Utilized Transport
   Glutathione [cytosol] -> Glutathione [extracellular space]

388. Transport of Sulfatide Galactocerebroside
   Sulfatide Galactocerebroside [cytosol] <-> Sulfatide Galactocerebroside [Golgi apparatus]

389. Transport of Sulfatide Galactocerebroside
   Sulfatide Galactocerebroside [cytosol] <-> Sulfatide Galactocerebroside [compartment l]

390. Sphinganine Intracellular Transport
   Sphinganine [endoplasmic reticulum] <-> Sphinganine [cytosol]

391. Passive Diffusion into Extracellular Space
   Sphinganine [extracellular space] <-> Sphinganine [cytosol]

392. Sphingosine Intracellular Transport
   Sphingosine [cytosol] <-> Sphingosine [compartment l]

393. Fatty Acid Transport via Diffusion
   Stearidonic acid [extracellular space] <-> Stearidonic acid [cytosol]

394. Fatty Acid Transport via Diffusion
   Eicosapentaenoic acid [extracellular space] <-> Eicosapentaenoic acid [cytosol]

395. Tetradecanoate (Transport)
   Myristic acid [extracellular space] <-> Myristic acid [cytosol]
   Genes: 11001

396. L-Tyrosine Transport
   L-Tyrosine [extracellular space] <-> L-Tyrosine [cytosol]
   Genes: 117247

397. Vesicular Transport
   L-Tyrosine [cytosol] -> L-Tyrosine [mitochondrion]

398. UDP-Gal Golgi Transport via CMP Antiport
   Uridine diphosphategalactose [cytosol] + Uridine 5'-monophosphate [Golgi apparatus] <-> Uridine diphosphategalactose [Golgi apparatus] + Uridine 5'-monophosphate [cytosol]
   Genes: 7355

399. UDP-Galnac Golgi Transport via CMP Antiport
   Uridine diphosphate-N-acetylgalactosamine [cytosol] + Uridine 5'-monophosphate [Golgi apparatus] <-> Uridine diphosphate-N-acetylgalactosamine [Golgi apparatus] + Uridine 5'-monophosphate [cytosol]
   Genes: 7355

400. "Galnac Transferase, Golgi Apparatus"
   Protein-Linked Serine Or Threonine Residue (O-Glycosylation Site) [[] + Uridine diphosphate-N-acetylgalactosamine [Golgi apparatus] -> Tn Antigen [Golgi apparatus] + Hydrogen Ion [Golgi apparatus] + Uridine 5'-diphosphate [Golgi apparatus]
   Genes: 26290 or 79695 or 2589 or 50614 or 8693 or 55568 or 114805 or 11226 or 117248 or 11227 or 55568 or 2590 or 51809 or 26290 or 79623 or 63917 or 2591

401. UDP-GlcNac Golgi Transport via CMP Antiport
   Uridine diphosphate-N-acetylglucosamine [cytosol] + Uridine 5'-monophosphate [Golgi apparatus] <-> Uridine diphosphate-N-acetylglucosamine [Golgi apparatus] + Uridine 5'-monophosphate [cytosol]
   Genes: 11046

402. "Urea, Water Symport"
   H2O [extracellular space] + Urea [extracellular space] <-> H2O [cytosol] + Urea [cytosol]
   Genes: 6523

403. Urea Transport via Facilitate Diffusion
   Urea [extracellular space] <-> Urea [cytosol]
   Genes: 6523

404. Uridine Faciliated Transport in Cytosol
   Uridine [extracellular space] <-> Uridine [cytosol]
   Genes: 3177 or 2030

405. 27 Hydroxy Cholesterol Transport
   27-Hydroxycholesterol [endoplasmic reticulum] <-> 27-Hydroxycholesterol [mitochondrion]

406. "Transport of 26-Hydroxycholesterol, Intracellular"
   27-Hydroxycholesterol [mitochondrion] <-> 27-Hydroxycholesterol [cytosol]

407. "Transport of 26-Hydroxycholesterol, Extracellular Space, within Lipoproteins"
   27-Hydroxycholesterol [cytosol] -> 27-Hydroxycholesterol [extracellular space]

408. 27 Trihydroxy Cholesterol Transport
   "7-a,27-Dihydroxycholesterol" [endoplasmic reticulum] <-> "7-a,27-Dihydroxycholesterol" [cytosol]

409. 27 Trihydroxy Cholesterol Transport
   "7-a,27-Dihydroxycholesterol" [cytosol] <-> "7-a,27-Dihydroxycholesterol" [extracellular space]

410. 2-Oxopropanal:NADP+ Oxidoreductase
   H2O [cytosol] + Pyruvaldehyde [cytosol] + NADP [cytosol] -> 2 Hydrogen Ion [cytosol] + NADPH [cytosol] + Pyruvic acid [[]

411. 2- (Formamido)-N1- (5-Phosphoribosyl)Acetamidine Cyclo-Ligase (ADP-Forming)
   ATP [cytosol] + Phosphoribosylformylglycineamidine [cytosol] -> ADP [cytosol] + 5-Aminoimidazole ribonucleotide [[] + 2 Hydrogen Ion [cytosol] + Phosphate [cytosol]
   Genes: 2618

412. "Lanosterol, NADPH:Oxygen Oxidoreductase (14-Methyl Cleaving)"
   2 Hydrogen Ion [endoplasmic reticulum] + Lanosterin [endoplasmic reticulum] + 3 NADPH [endoplasmic reticulum] + 3 Oxygen [endoplasmic reticulum] -> "4,4-Dimethylcholesta-8,14,24-trienol" [[] + Formic acid [[] + 4 H2O [endoplasmic reticulum] + 3 NADP [endoplasmic reticulum]
   Genes: 1595

413. C-14 Sterol Reductase
   "4,4-Dimethylcholesta-8,14,24-trienol" [[] + Hydrogen Ion [endoplasmic reticulum] + NADPH [endoplasmic reticulum] -> "4,4-Dimethyl-5a-cholesta-8,24-dien-3-b-ol" [endoplasmic reticulum] + NADP [endoplasmic reticulum]
   Genes: 7108

414. Mitochondrial Carrier (Mc) Tcdb:2.A.29.20.1
   AMP [compartment x] + ATP [cytosol] <-> AMP [cytosol] + ATP [compartment x]
   Genes: 10478

415. Free Diffusion
   Ammonia [cytosol] <-> Ammonia [mitochondrion]

416. Utilized Transport
   ADP [cytosol] + ATP [compartment x] <-> ADP [compartment x] + ATP [cytosol]

417. Mct 1 Transport Reaction
   Mevalonic acid [cytosol] <-> Mevalonic acid [compartment x]
   Genes: 6566

418. Active Transport
   Sodium [extracellular space] + Pantothenic acid [extracellular space] <-> Sodium [cytosol] + Pantothenic acid [cytosol]

419. Postulated Transport Reaction
   Choloyl-CoA [endoplasmic reticulum] <-> Choloyl-CoA [cytosol]

420. Transport Reaction
   Xanthurenic acid [cytosol] <-> Xanthurenic acid [extracellular space]

421. Vesicular Transport
   Cholesterol [compartment l] <-> Cholesterol [endoplasmic reticulum]

422. Transport of Cholesterol into the Cytosol
   Cholesterol [endoplasmic reticulum] <-> Cholesterol [cytosol]

423. Cholesterol Efflux (ATP Depedent)
   ATP [cytosol] + Cholesterol [cytosol] + H2O [cytosol] -> ADP [cytosol] + Cholesterol [extracellular space] + Hydrogen Ion [cytosol] + Phosphate [cytosol]
   Genes: 10948

424. Vesicular Transport
   Cholesterol [extracellular space] <-> Cholesterol [cytosol]

425. ATP Exporter (ATP-E) Tcdb:9.A.6.1.1
   ATP [cytosol] <-> ATP [extracellular space]

426. Free Diffusion
   Formaldehyde [extracellular space] <-> Formaldehyde [cytosol]

427. HMR_3867
   Formaldehyde [cytosol] <-> Formaldehyde [compartment x]

428. Facilitated Diffusion
   Phosphate [cytosol] -> Phosphate [extracellular space]

429. Postulated Transport Reaction
   Oleoyl-CoA [cytosol] <-> Oleoyl-CoA [mitochondrion]

430. Postulated Transport Reaction
   Palmitoleyl CoA [cytosol] <-> Palmitoleyl CoA [mitochondrion]

431. Alpha-Amylase
   H2O [cytosol] + Maltotetraose [[] <-> D-Fructose [cytosol] + Maltotriose [[]

432. Maltodextrin Glucosidase (Maltotriose)
   H2O [cytosol] + Maltotriose [[] -> D-Glucose [cytosol] + D-Maltose [cytosol]
   Genes: 2595

433. Glucuronosyltransferase
   13-cis-Retinoic acid [cytosol] + Uridine diphosphate glucuronic acid [[] -> 13-Cis-Retinoyl Glucuronide [cytosol] + Uridine 5'-diphosphate [cytosol]
   Genes: 54658

434. Retinoyl Glucuronide Efflux (13-Cis)
   13-Cis-Retinoyl Glucuronide [cytosol] -> 13-Cis-Retinoyl Glucuronide [extracellular space]

435. Inositol Transport via Sodium Symport
   myo-Inositol [extracellular space] + 2 Sodium [extracellular space] <-> myo-Inositol [cytosol] + 2 Sodium [cytosol]
   Genes: 115584

436. Transport of Inositol via Sodium Symport
   myo-Inositol [extracellular space] + Sodium [extracellular space] <-> myo-Inositol [cytosol] + Sodium [cytosol]
   Genes: 6526

437. Transport of Bytyrylcarnitine into Mitochondrial Matrix
   Butyrylcarnitine [cytosol] <-> Butyrylcarnitine [mitochondrion]
   Genes: 788

438. Transport of Docosapentenoylcoa into Peroxisomes.
   ATP [cytosol] + "Docosa-4,7,10,13,16-pentaenoyl CoA" [cytosol] + H2O [cytosol] -> ADP [cytosol] + "Docosa-4,7,10,13,16-pentaenoyl CoA" [compartment x] + Hydrogen Ion [cytosol] + Phosphate [cytosol]
   Genes: 215 and 225

439. Transport of Lauroyl Carnitine into Extra Cellular Space
   Lauroyl Carnitine [cytosol] -> Lauroyl Carnitine [extracellular space]

440. Transport of Hexanoyl Coenzyme A (N-C6:0CoA) from Mitochondria into Cytosol
   Hexanoyl-CoA [mitochondrion] -> Hexanoyl-CoA [cytosol]
   Genes: 1622

441. "Transport of Hexanoate, Cytosol"
   Hexanoyl-CoA [cytosol] <-> Hexanoyl-CoA [extracellular space]

442. Transport of Nervonylcoa into Peroxisomes
   ATP [cytosol] + H2O [cytosol] + Nervonyl CoA [cytosol] -> ADP [cytosol] + Hydrogen Ion [cytosol] + Nervonyl CoA [compartment x] + Phosphate [cytosol]
   Genes: 215 and 225

443. Adenosine Transport (1:2 Na/Adn Symport)
   Adenosine [extracellular space] + 2 Sodium [extracellular space] -> Adenosine [cytosol] + 2 Sodium [cytosol]
   Genes: 64078

444. Diffusion of S-Adenosyl-L-Homocysteine
   S-Adenosylhomocysteine [mitochondrion] <-> S-Adenosylhomocysteine [cytosol]

445. Diffusion of S-Adenosyl-L-Methionine
   S-Adenosylmethionine [cytosol] <-> S-Adenosylmethionine [mitochondrion]

446. Transport of dCTP into Mitochondria
   dCTP [cytosol] -> dCTP [mitochondrion]

447. Transport of Dihydroxyacetone Phosphate into Cytosol
   Dihydroxyacetone phosphate [mitochondrion] -> Dihydroxyacetone phosphate [cytosol]

448. Transport of Ferrous Iron into Blood
   Fe3+ [cytosol] -> Fe3+ [extracellular space]
   Genes: 30061

449. "Glutamate Semi-Aldehyde Transport, Mitochondrial"
   L-Glutamic gamma-semialdehyde [mitochondrion] <-> L-Glutamic gamma-semialdehyde [cytosol]

450. Difussion of Glycerol Accross the Brush Border Membrane
   Glycerol [extracellular space] <-> Glycerol [cytosol]

451. "Diphopshate Transporter, Mitochondrial"
   Pyrophosphate [cytosol] <-> Pyrophosphate [mitochondrion]

452. Transport of 5-S-Methyl-5-Thioadenosine
   5'-Methylthioadenosine [extracellular space] <-> 5'-Methylthioadenosine [cytosol]

453. Transport of Choline Phosphate
   Phosphorylcholine [extracellular space] <-> Phosphorylcholine [cytosol]

454. Transport of Cystine
   L-Cystathionine [extracellular space] <-> L-Cystathionine [cytosol]

455. Transport of dCMP
   dCMP [extracellular space] <-> dCMP [cytosol]

456. DCMPtm
   dCMP [mitochondrion] <-> dCMP [cytosol]

457. Transport of Ethanolamine Phosphate
   O-Phosphoethanolamine [extracellular space] <-> O-Phosphoethanolamine [cytosol]

458. HMR_9634
   O-Phosphoethanolamine [endoplasmic reticulum] <-> O-Phosphoethanolamine [cytosol]

459. Transport of Glycerophosphocholine
   Glycerophosphocholine [extracellular space] <-> Glycerophosphocholine [cytosol]

460. Transport of 3-Phospho-D-Glycerate
   (2R)-2-Hydroxy-3-(phosphonatooxy)propanoate [extracellular space] <-> (2R)-2-Hydroxy-3-(phosphonatooxy)propanoate [cytosol]

461. Transport of IMP
   Inosinic acid [extracellular space] <-> Inosinic acid [cytosol]

462. Transport of Orotidylic Acid
   Orotidylic acid [extracellular space] <-> Orotidylic acid [cytosol]

463. Transport of L-Arginosuccinic Acid
   Argininosuccinic acid [cytosol] -> Argininosuccinic acid [extracellular space]

464. "Transport of 5, 6-Dihydrouracil, Sodium Symport "
   Dihydrouracil [cytosol] + Sodium [cytosol] <-> Dihydrouracil [extracellular space] + Sodium [extracellular space]

465. "Transport of 5, 6-Dihydrouracil, Diffusion"
   Dihydrouracil [cytosol] <-> Dihydrouracil [extracellular space]

466. "Transport of S-Adenosyl-L-Methionine, Paracellular Transport"
   S-Adenosylmethionine [cytosol] <-> S-Adenosylmethionine [extracellular space]
   Genes: 115286 or 115286 or 115286

467. (S)-2-Aminobutanoate
   L-Alpha-aminobutyric acid [cytosol] <-> L-Alpha-aminobutyric acid [extracellular space]

468. "Transport of Prostaglandin A2, Intracellular"
   Prostaglandin A2 [mitochondrion] <-> Prostaglandin A2 [cytosol]

469. Transport of N-Acetyl-L-Asparagine
   N-Acetyl-L-Asparagine [cytosol] <-> N-Acetyl-L-Asparagine [extracellular space]

470. Intracellular Transport of Cortisone
   Cortisone [endoplasmic reticulum] <-> Cortisone [cytosol]

471. Extracellular Transport of Cortisone
   Cortisone [cytosol] <-> Cortisone [extracellular space]

472. Transport of Elaidic Carnitine by Diffusion
   Elaidic carnitine [cytosol] <-> Elaidic carnitine [extracellular space]

473. Transport of N-Formimidoyl-L-Glutamate
   Formiminoglutamic acid [cytosol] <-> Formiminoglutamic acid [extracellular space]

474. "Transport of O-Propanoylcarnitine, Sodium Symport"
   Propionylcarnitine [cytosol] <-> Propionylcarnitine [extracellular space]

475. "Transport of Linoleyl Carnitine, Diffusion"
   Linoleyl carnitine [cytosol] <-> Linoleyl carnitine [extracellular space]

476. "Transport of Linoleyl Carnitine, Sodium Symport"
   Linoleyl carnitine [cytosol] + Sodium [cytosol] <-> Linoleyl carnitine [extracellular space] + Sodium [extracellular space]

477. Transport of (R)-Mevalonate
   Mevalonic acid [cytosol] <-> Mevalonic acid [extracellular space]

478. Transport of Phenylacetate by Diffusion
   Phenylacetic acid [cytosol] <-> Phenylacetic acid [extracellular space]

479. "Transport of O-Phospho-L-Serine, Diffusion"
   Phosphoserine [cytosol] <-> Phosphoserine [extracellular space]

480. Transport of Urocanate
   Urocanic acid [cytosol] <-> Urocanic acid [extracellular space]